One subsystem of 2702.475 (emmamglass/bacterialvaginosis_interactions), a genome-scale metabolic model of Gardnerella vaginalis: 63 reactions and 56 genes.
The model file names no subsystems; reactions are grouped by the subsystem or pathway that their identifiers have in BiGG, VMH, KEGG or MetaCyc, so a group may be only a fragment of its pathway.
Identifiers like jpo:G7058_09485 are KEGG genes, often of other species, which seem to stand in for this genome's matching genes.

reaction | equation | compartment | EC | gene rule | PMID
2'-Deoxyguanosine 5'-diphosphate:oxidized-thioredoxin | GDP + trdrd <-> dGDP + H2O + trdox | cytosol | 1.17.4.1 | jpo:G7058_09485 or kcr:Kcr_0134 or gva:HMPREF0424_0176 or gva:HMPREF0424_0177 | -
Dgmp Phosphotransferase | ATP + H+ + dGMP <-> ADP + dGDP | cytosol | 2.7.4.12, 2.7.4.8 | gva:HMPREF0424_0915 | -
dATP:pyruvate O2-phosphotransferase | Phosphoenolpyruvate + H+ + dGDP <-> Pyruvate + dGTP | cytosol | 2.7.1.40 | gva:HMPREF0424_0607 | -
GTP:pyruvate 2-O-phosphotransferase | GDP + Phosphoenolpyruvate + H+ <-> Pyruvate + GTP | cytosol | 2.7.1.40 | gva:HMPREF0424_0607 | -
dATP:pyruvate 2-O-phosphotransferase | Phosphoenolpyruvate + H+ + dADP <-> dATP + Pyruvate | cytosol | 2.7.1.40 | gva:HMPREF0424_0607 | -
dGTP triphosphohydrolase | dGTP + H2O <-> Deoxyguanosine + Triphosphate + H+ | cytosol | 3.1.5.1 | gva:HMPREF0424_1051 | -
2'-Deoxyguanosine 5'-triphosphate diphosphohydrolase | H2O + dGTP -> dGMP + PPi + 2 H+ | cytosol | 3.6.1.-, 3.6.1.19 | cst:CLOST_0588 or gva:HMPREF0424_0340 | -
2'-Deoxyguanosine 5'-monophosphate phosphohydrolase | H2O + dGMP -> Phosphate + Deoxyguanosine | cytosol | 3.1.3.5 | bana:BARAN1_0251 | -
2'-Deoxyadenosine 5'-diphosphate:oxidized-thioredoxin | ADP + trdrd <-> dADP + H2O + trdox | cytosol | 1.17.4.1 | jpo:G7058_09485 or kcr:Kcr_0134 or gva:HMPREF0424_0176 or gva:HMPREF0424_0177 | -
Atp:Damp Phosphotransferase | ATP + H+ + dAMP <-> ADP + dADP | cytosol | 2.7.4.11, 2.7.4.3 | gva:HMPREF0424_0272 | -
1-(5'-Phosphoribosyl)-5-Amino-4-Imidazolecarboxamide:Pyrophosphate Phosphoribosyltransferase | 5-Amino-4-imidazolecarboxyamide + PRPP -> AICAR + PPi + H+ | cytosol | 2.4.2.7 | syf:Synpcc7942_2454 or gva:HMPREF0424_0834 | -
10-Formyltetrahydrofolate:5'-phosphoribosyl-5-amino-4- | 10-Formyltetrahydrofolate + AICAR <-> FAICAR + Tetrahydrofolate | cytosol | 2.1.2.3 | gva:HMPREF0424_0832 | -
Phosphoribosylglycinamide Formyltransferase | 10-Formyltetrahydrofolate + GAR <-> H+ + Tetrahydrofolate + N-Formyl-GAR | cytosol | 2.1.2.2 | gva:HMPREF0424_1029 | -
Phosphoribosylformylglycinamidine Synthase | N-Formyl-GAR + H2O + ATP + L-Glutamine -> ADP + Phosphate + L-Glutamate + H+ + 5'-Phosphoribosylformylglycinamidine | cytosol | 6.3.5.3 | gva:HMPREF0424_1031 | -
Phosphoribosylformylglycinamidine Cyclo-Ligase | 5'-Phosphoribosylformylglycinamidine + ATP <-> AIR + ADP + Phosphate + H+ | cytosol | 6.3.3.1 | clt:CM240_2724 or gva:HMPREF0424_1033 or ruk:A4V00_16220 | -
5-Amino-1-(5-Phospho-D-Ribosyl)Imidazole:Carbon-Dioxide Ligase (Adp-Forming) | ATP + H2CO3 + AIR -> 5-phosphoribosyl-5-carboxyaminoimidazole + ADP + Phosphate + 2 H+ | cytosol | 6.3.4.18 | gva:HMPREF0424_1039 | -
IMP 1,2-hydrolase (decyclizing) | FAICAR -> H2O + IMP | cytosol | 2.1.2.3, 3.5.4.10 | gva:HMPREF0424_0832 | -
ADENYLOSUCCINATE-SYNTHASE-RXN | GTP + L-Aspartate + IMP -> Adenylosuccinate + Phosphate + GDP + 2 H+ | cytosol | 6.3.4.4 | gva:HMPREF0424_0115 | -
6-N-(1,2-dicarboxyethyl)AMP AMP-lyase | Adenylosuccinate <-> AMP + Fumarate | cytosol | 4.3.2.2 | gva:HMPREF0424_0707 | -
6-N-(1,2-Dicarboxyethyl)Amp Amp-Lyase | SAICAR <-> Fumarate + AICAR | cytosol | 4.3.2.2 | gva:HMPREF0424_0707 | -
IMP dehydrogenase | H2O + NAD + IMP <-> NADH + H+ + XMP | cytosol | 1.1.1.205 | gva:HMPREF0424_1082 or gva:HMPREF0424_0814 | -
Gmp Synthetase | ATP + NH3 + XMP -> PPi + AMP + 3 H+ + GMP | cytosol | 6.3.4.1, 6.3.5.2 | gva:HMPREF0424_0626 | -
Guanylate Kinase | ATP + H+ + GMP <-> ADP + GDP | cytosol | 2.7.4.8 | gva:HMPREF0424_0915 | -
5'-AMP nucleotidase | H2O + GMP <-> Phosphate + Guanosine | cytosol | 3.1.3.5 | bana:BARAN1_0251 | -
Guanosine ribohydrolase | Guanosine + H2O <-> Guanine + beta-D-Ribofuranose | cytosol | 3.2.2.1 | gva:HMPREF0424_1044 or gva:HMPREF0424_0577 or gva:HMPREF0424_0319 | -
Diphosphate 5-Phospho-Alpha-D-Ribosyltransferase | Guanine + PRPP -> GMP + PPi + H+ | cytosol | 2.4.2.22, 2.4.2.7, 2.4.2.8 | syf:Synpcc7942_2454 or gva:HMPREF0424_1133 or gva:HMPREF0424_0834 or gva:HMPREF0424_0364 | -
Guanine Deaminase | H2O + H+ + Guanine -> NH3 + XAN | cytosol | 3.5.4.3 | rru:Rru_A0650 | -
RXN0-363 | Xanthosine + H2O <-> XAN + D-Ribose | cytosol | 3.2.2.1, 3.2.2.8 | gva:HMPREF0424_1044 or gva:HMPREF0424_0577 or gva:HMPREF0424_0319 | -
Xmp:Pyrophosphate Phosphoribosyltransferase | PRPP + XAN -> PPi + H+ + XMP | cytosol | 2.4.2.22, 2.4.2.8 | gva:HMPREF0424_1133 or gva:HMPREF0424_0364 | -
GMP synthase | H2O + ATP + L-Glutamine + XMP -> PPi + AMP + L-Glutamate + 3 H+ + GMP | cytosol | 6.3.5.2 | gva:HMPREF0424_0626 | -
Xanthosine 5'-Phosphate Phosphohydrolase | H2O + XMP -> Phosphate + Xanthosine | cytosol | 3.1.3.5 | bana:BARAN1_0251 | -
Inosinase | Inosine + H2O <-> HYXN + beta-D-Ribofuranose | cytosol | 3.2.2.1, 3.2.2.2 | gva:HMPREF0424_1044 or gva:HMPREF0424_0577 or gva:HMPREF0424_0319 | -
Hypoxanthine Phosphoribosyltransferase | PRPP + HYXN -> PPi + H+ + IMP | cytosol | 2.4.2.8 | gva:HMPREF0424_1133 | -
5'-AMP nucleotidase | H2O + IMP <-> Phosphate + Inosine | cytosol | 3.1.3.5, 3.1.3.99 | bana:BARAN1_0251 | -
N-Ribosyladenine Ribohydrolase | Adenosine + H2O <-> Adenine + beta-D-Ribofuranose | cytosol | 3.2.2.1, 3.2.2.7 | gva:HMPREF0424_1044 or gva:HMPREF0424_0577 or gva:HMPREF0424_0319 | -
ADENPRIBOSYLTRAN-RXN | Adenine + PRPP -> PPi + AMP + H+ | cytosol | 2.4.2.7, 2.4.2.8 | syf:Synpcc7942_2454 or gva:HMPREF0424_1133 or gva:HMPREF0424_0834 | -
Amp Phosphoribohydrolase | H2O + AMP <-> alpha-D-Ribose 5-phosphate + Adenine | cytosol | 3.2.2.4 | xpo:XPG1_2741 | -
2'-Deoxyinosine-5'-triphosphate pyrophosphohydrolase | dITP + H2O -> dIMP + PPi + 2 H+ | cytosol | 3.6.1.-, 3.6.1.19 | cst:CLOST_0588 or gva:HMPREF0424_0340 | -
GTP diphosphohydrolase (diphosphate-forming) | H2O + GTP -> PPi + 2 H+ + GMP | cytosol | 3.6.1.19, 3.6.1.8 | cst:CLOST_0588 or gva:HMPREF0424_0340 | -
Inosine 5'-triphosphate pyrophosphohydrolase | ITP + H2O -> IMP + PPi + 2 H+ | cytosol | 3.6.1.-, 3.6.1.19, 3.6.1.8 | cst:CLOST_0588 or gva:HMPREF0424_0340 | -
Adenylate Cyclase, Nucleus | ATP -> cAMP + PPi + H+ | cytosol | 4.6.1.1 | ter:Tery_3412 or arp:NIES39_A07050 or aba:Acid345_2395 or lfs:HFV01_24045 | -
Guanylate Cyclase, Nucleus | GTP -> cGMP + PPi + H+ | cytosol | 4.6.1.1, 4.6.1.2 | ter:Tery_3412 or arp:NIES39_A07050 or aba:Acid345_2395 or lfs:HFV01_24045 | -
Sulfate Adenylyltransferase | APS + PPi -> Sulfate + ATP | cytosol | 2.7.7.4 | pmob:HG718_01310 or rpe:RPE_1761 or pcay:FRD00_13355 or abq:ABAZ39_06030 or azt:TSH58p_03810 | -
Adenylylsulfate Kinase | ATP + APS <-> 3-phosphoadenylylsulfate + ADP + H+ | cytosol | 2.7.1.25 | pmob:HG718_01310 or rpe:RPE_1761 or pcay:FRD00_13355 or abq:ABAZ39_06030 or azt:TSH58p_03810 | -
Gtp Diphosphokinase | ATP + GTP <-> Guanosine 5'-triphosphate,3'-diphosphate + AMP + 2 H+ | cytosol | 2.7.6.5 | gva:HMPREF0424_1091 or gva:HMPREF0424_0704 | -
Guanosine-5'-Triphosphate,3'-Diphosphate Pyrophosphatase | H2O + Guanosine 5'-triphosphate,3'-diphosphate -> Guanosine 3',5'-bis(diphosphate) + Phosphate + H+ | cytosol | 3.6.1.11, 3.6.1.40 | gva:HMPREF0424_0667 | -
Guanosine-3',5'-bis(diphosphate) 3'-pyrophosphohydrolase | H2O + Guanosine 3',5'-bis(diphosphate) -> PPi + GDP | cytosol | 3.1.7.2 | gva:HMPREF0424_0704 | -
P1,P4-Bis(5'-nucleosyl)-tetraphosphate nucleotidohydrolase | XppppX + H2O -> H+ + XMP + XTP | cytosol | 3.6.1.17 | pas:Pars_2202 | -
XTP pyrophosphohydrolase | XTP + H2O -> XMP + PPi + 2 H+ | cytosol | 3.6.1.-, 3.6.1.19, 3.6.1.66 | cst:CLOST_0588 or gva:HMPREF0424_0340 | -
Bis(5'-Nucleosyl)-Tetraphosphatase (Asymmetrical) | GppppG + H2O -> GTP + H+ + GMP | cytosol | 3.6.1.17 | pas:Pars_2202 | -
3.6.4.9-RXN | H2O + ATP -> ADP + Phosphate + H+ | cytosol | 3.6.1.15, 3.6.1.3, 3.6.1.5 | cki:Calkr_2296 or caqa:MICH65_0376 or cmq:B840_02390 or opr:Ocepr_0567 | -
APS:ATP adenylyltransferase | ATP + APS -> Sulfate + H+ + AppppA | cytosol | 2.7.7.53 | noy:EXE57_16890 | -
P1,P4-Bis(5'-Adenosyl)-Tetraphosphate Adenylohydrolase | AppppA + H2O <-> ATP + AMP + H+ | cytosol | 3.6.1.17, 3.6.1.61 | pas:Pars_2202 | -
ADP:ATP adenylyltransferase | ATP + ADP -> Phosphate + H+ + AppppA | cytosol | 2.7.7.53 | noy:EXE57_16890 | -
Phosphoribosylaminoimidazole-Succinocarboxamide Synthetase | 5'-Phosphoribosyl-4-carboxy-5-aminoimidazole + ATP + L-Aspartate -> SAICAR + ADP + Phosphate + 2 H+ | cytosol | 6.3.2.6 | gva:HMPREF0424_1030 | -
5-carboxyamino-1-(5-phospho-D-ribosyl)imidazole carboxymutase | 5'-Phosphoribosyl-4-carboxy-5-aminoimidazole -> H+ + 5-phosphoribosyl-5-carboxyaminoimidazole | cytosol | 5.4.99.18 | gva:HMPREF0424_1038 | -
5'-Nucleotidase | H2O + AMP -> Phosphate + Adenosine | cytosol | 3.1.3.5 | bana:BARAN1_0251 | -
2'-Deoxyadenosine 5'-monophosphate phosphohydrolase | dAMP + H2O -> Deoxyadenosine + Phosphate | cytosol | 3.1.3.5 | bana:BARAN1_0251 | -
Allantoinase | (S)-(+)-allantoin + H2O -> Allantoate + H+ | cytosol | 3.5.2.5 | gva:HMPREF0424_0775 | -
Allantoate deiminase | H2O + 2 H+ + Allantoate <-> Ureidoglycine + CO2 + NH3 | cytosol | 3.5.3.9 | gva:HMPREF0424_0773 | -
Glutamine Ribosylpyrophosphate 5-Phosphate Amidotransferase | H2O + L-Glutamine + PRPP -> PPi + L-Glutamate + H+ + 5-Phosphoribosylamine | cytosol | 2.4.2.14 | gva:HMPREF0424_1032 | -
Phosphoribosylglycinamide Synthetase | 5-Phosphoribosylamine + ATP + Glycine -> ADP + Phosphate + H+ + GAR | cytosol | 6.3.4.13 | gva:HMPREF0424_1034 | -
Adenylokinase | ATP + AMP + H+ <-> 2 ADP | cytosol | 2.7.4.3 | gva:HMPREF0424_0272 | -

Genes: jpo:G7058_09485, kcr:Kcr_0134, gva:HMPREF0424_0176, gva:HMPREF0424_0177, syf:Synpcc7942_2454, gva:HMPREF0424_1133, gva:HMPREF0424_0834, gva:HMPREF0424_0364, gva:HMPREF0424_1051, cst:CLOST_0588, gva:HMPREF0424_0340, ter:Tery_3412, arp:NIES39_A07050, aba:Acid345_2395, lfs:HFV01_24045, clt:CM240_2724, gva:HMPREF0424_1033, ruk:A4V00_16220, gva:HMPREF0424_0626, pmob:HG718_01310, rpe:RPE_1761, pcay:FRD00_13355, abq:ABAZ39_06030, azt:TSH58p_03810, gva:HMPREF0424_1091, gva:HMPREF0424_0704, gva:HMPREF0424_1039, pas:Pars_2202, cki:Calkr_2296, caqa:MICH65_0376, cmq:B840_02390, opr:Ocepr_0567, gva:HMPREF0424_0115, gva:HMPREF0424_1044, gva:HMPREF0424_0577, gva:HMPREF0424_0319, gva:HMPREF0424_1082, gva:HMPREF0424_0814, rru:Rru_A0650, gva:HMPREF0424_0667, gva:HMPREF0424_0915, gva:HMPREF0424_1031, noy:EXE57_16890, gva:HMPREF0424_1029, xpo:XPG1_2741, gva:HMPREF0424_0832, gva:HMPREF0424_1030, gva:HMPREF0424_0607, gva:HMPREF0424_1038, gva:HMPREF0424_1034, bana:BARAN1_0251, gva:HMPREF0424_0775, gva:HMPREF0424_0773, gva:HMPREF0424_0707, gva:HMPREF0424_1032, gva:HMPREF0424_0272

Subsystem: Purine metabolism